One subsystem of NL_bin_10_pep (JianfengLiu1/Biohydrogen_GEMs_iMeta), a genome-scale metabolic model of an organism or community that the file does not name: 7 reactions and 1 gene.
The model file names no subsystems; reactions are grouped by the subsystem or pathway that their identifiers have in BiGG, VMH, KEGG or MetaCyc, so a group may be only a fragment of its pathway.

- H2O + NADH => (R)-NADHX in the cytosol. NADH hydratase, spontaneous (no gene).
- Adenosine 5'-(3-{5-[(2S)-5-carbamoyl-2-hydroxy-3,4-dihydropyridin-1-yl]-5-deoxy-?-D-ribofuranosyl} dihydrogen diphosphate) <=> (R)-NADHX in the cytosol. NADHX epimerase, encoded by NL_bin_10_GM000647.
- H2O + NADH => Adenosine 5'-(3-{5-[(2S)-5-carbamoyl-2-hydroxy-3,4-dihydropyridin-1-yl]-5-deoxy-?-D-ribofuranosyl} dihydrogen diphosphate) in the cytosol. NADH hydratase, spontaneous (no gene).
- ADP + Adenosine 5'-(3-{5-[(2S)-5-carbamoyl-2-hydroxy-3,4-dihydropyridin-1-yl]-5-deoxy-?-D-ribofuranosyl} dihydrogen diphosphate) => AMP + H+ + NADH + Phosphate in the cytosol. NADHX dehydratase, encoded by NL_bin_10_GM000647.
- H2O + NADPH => (R)-NADPHX in the cytosol. NADPH hydratase, spontaneous (no gene).
- (R)-NADPHX <=> (S)-NADPHX in the cytosol. NADPHX epimerase, encoded by NL_bin_10_GM000647.
- ADP + (S)-NADPHX => AMP + H+ + NADPH + Phosphate in the cytosol. NADPHX dehydratase, encoded by NL_bin_10_GM000647.

Subsystem: Metabolite Repair